One subsystem of 813.94 (emmamglass/PATHGENN), a genome-scale metabolic model of Chlamydia trachomatis: 10 reactions and 6 genes.
The model file names no subsystems; reactions are grouped by the subsystem or pathway that their identifiers have in BiGG, VMH, KEGG or MetaCyc, so a group may be only a fragment of its pathway.
The model names genes by KEGG entries, such as ctg:E11023_03360. These are probably homologs, not this organism's own genes.

- L-Tyrosine + 2-Oxoglutarate ⇌ p-hydroxyphenylpyruvate + L-Glutamate in the cytosol. Tyrosine Transaminase (EC 2.6.1.1, 2.6.1.5, 2.6.1.57), encoded by ctg:E11023_03360.
- Dehypoxanthine futalosine → Cyclic de-hypoxanthine futalosine + 2 H+ in the cytosol. R08588 (EC 1.21.-.-), encoded by nis:NIS_1358 or ctr:CT_767.
- 2-Polyprenylphenol + CO2 ⇌ 4-Hydroxy-3-polyprenylbenzoate + H+ in the cytosol. 4-hydroxy-3-polyprenylbenzoate carboxy-lyase (EC 4.1.1.-), encoded by ctr:CT_220.
- Polyprenyl diphosphate + 4-Hydroxybenzoate ⇌ PPi + H+ + 4-Hydroxy-3-polyprenylbenzoate in the cytosol. Polyisopentenylpyrolinate:4-hydroxybenzoate nonaprenyltransferase (EC 2.5.1.-, 2.5.1.39), encoded by ctrd:SOTOND1_00227.
- 2-Polyprenyl-6-methoxy-1,4-benzoquinone + S-Adenosyl-L-methionine ⇌ 2-Polyprenyl-3-methyl-6-methoxy-1,4-benzoquinone + S-Adenosyl-homocysteine + H+ in the cytosol. R08774 (EC 2.1.1.201), encoded by ctrd:SOTOND1_00454.
- 2dmmq7 + S-Adenosyl-L-methionine ⇌ mql7 + S-Adenosyl-homocysteine + H+ in the cytosol. S-Adenosyl-L-Methione:Demethylmenaquinone Methyltransferase (EC 2.1.1.163), encoded by ctrd:SOTOND1_00454.
- Demethylmenaquinol + S-Adenosyl-L-methionine ⇌ Menaquinol + S-Adenosyl-homocysteine + H+ in the cytosol. S-adenosyl-L-methione:demethylmenaquinol methyltransferase (EC 2.1.1.163), encoded by ctrd:SOTOND1_00454.
- 2-Octaprenyl-6-methoxy-1,4-benzoquinone + S-Adenosyl-L-methionine → 2-Octaprenyl-3-methyl-6-methoxy-1,4-benzoquinone + S-Adenosyl-homocysteine + H+ in the cytosol. rxn03397_c (EC 2.1.1.201), encoded by ctrd:SOTOND1_00454.
- Demethylphylloquinone + S-Adenosyl-L-methionine → Vitamin K1 + S-Adenosyl-homocysteine + H+ in the cytosol. rxn04674 (EC 2.1.1.163), encoded by ctrd:SOTOND1_00454.
- Farnesylfarnesylgeraniol + 4-Hydroxybenzoate → 3-Octaprenyl-4-hydroxybenzoate + PPi + H+ in the cytosol. All-Trans-Octaprenyl-Diphosphate:4-Hydroxybenzoate 3-Octaprenyltransferase (EC 2.5.1.-, 2.5.1.39), encoded by ctrd:SOTOND1_00227.

Subsystem: Ubiquinone and other terpenoid-quinone biosynthesis